Sulfur metabolism - Chlamydia trachomatis D/SotonD6
KEGG pathway ctrt00920
Organism: Chlamydia trachomatis D/SotonD6 (Prokaryotes > Bacteria > Chlamydiota > Chlamydia)
Genes are placed on KEGG's reference pathway by orthology. The organism may not use every step.
Class: Metabolism > Energy metabolism

Reactions
- Sulfite <=> Hydrogen sulfide. Hydrogen sulfide + 3 NADP+ + 3 H2O <=> Sulfite + 3 NADPH + 3 H+ (R00858, EC 1.8.1.2). Catalysed by sulfite reductase (NADPH) flavoprotein alpha-component: SOTOND6_00458.
- 3'-Phosphoadenylyl sulfate => Adenylyl sulfate. 3'-Phosphoadenylyl sulfate + H2O <=> Adenylyl sulfate + Orthophosphate (R00508, EC 3.1.3.7). Catalysed by 3'(2'), 5'-bisphosphate nucleotidase: SOTOND6_00827.
